One subsystem of AGORA2 Salmonella enterica subsp enterica serovar Agona str 59 F 08, a genome-scale metabolic model of Salmonella enterica subsp enterica serovar Agona str 59 F 08, version 2.01: 45 reactions and 41 genes.

- Aldophosphamide + H+ + NADH <=> Alcophosphamide + NAD+ in the cytosol. alcophosphamide:NAD+ oxidoreductase, encoded by SA59_RS25080 or WP_000152567.1 or WP_000864936.1 or SA59_RS18125 or SA59_RS19040.
- H2O + NAD+ + o-Formylbenzoic acid <=> 2 H+ + NADH + Phthalate in the cytosol. 2-carboxybenzaldehyde dehydrogenase, encoded by WP_001289141.1 or SA59_RS14625 or WP_000799940.1.
- 2-Hydroxy-6-oxo-6-(2-carboxyphenyl)-hexa-2,4-dienoate + H2O <=> H+ + 2-Oxopent-4-enoate + Phthalate in the cytosol. 2-Hydroxy-6-oxo-6-(2-carboxyphenyl)-hexa-2,4-dienoate hydrolase, encoded by WP_001098923.1 or SA59_RS21895.
- 2-Hydroxy-6-oxo-(2-aminophenyl)-hexa-2,4-dienoate + H2O <=> anthranilate + H+ + 2-Oxopent-4-enoate in the cytosol. 2-Hydroxy-6-oxo-(2-aminophenyl)-hexa-2,4-dienoate benzoylhydrolase, encoded by WP_001098923.1 or SA59_RS21895.
- 2-Hydroxy-6-oxo-octa-2,4-dienoate + H2O <=> H+ + 2-Oxopent-4-enoate + Propionate in the cytosol. 2-Hydroxy-6-oxo-octa-2,4-dienoate acylhydrolase, encoded by WP_001098923.1 or SA59_RS21895.
- Cyclohexylamine + H2O + O2 => Cyclohexanone + Hydrogen peroxide + Ammonium in the cytosol. Cyclohexylamine:oxygen oxidoreductase (deaminating), encoded by WP_000989185.1 or SA59_RS12640.
- 6-Oxohexanoate + H+ <=> Cyclohexan-1,2-dione + H2O in the cytosol. cyclohexane-1,2-dione acylhydrolase (decyclizing), encoded by SA59_RS21115.
- Cyanohydrin <=> hydrogen cyanide + Ketone in the cytosol. Cyanohydrin benzaldehyde-lyase, encoded by WP_001186148.1.
- cis-2-Chlorodienelactone <=> trans-2-Chlorodienelactone in the cytosol. cis-2-Chloro-4-carboxymethylenebut-2-en-1,4-olide cis-trans-isomerase, encoded by SA59_RS21120.
- cis-3-Chloro-2-propene-1-ol + NAD+ <=> cis-3-Chloroallyl aldehyde + H+ + NADH in the cytosol. cis-3-Chloro-2-propene-1-ol:NAD+ oxidoreductase, encoded by SA59_RS18125 or SA59_RS19040 or SA59_RS25080 or WP_000152567.1 or WP_000864936.1.
- Cephalosporin C + H2O <=> Acetate + Deacetylcephalosporin C + H+ in the cytosol. Cephalosporin-C acetylhdrolase, encoded by WP_000213959.1.
- 2,2-Dialkylglycine + 2 H+ + Pyruvate <=> L-alanine + CO2 + Dialkyl ketone in the cytosol. 2,2-Dialkylglycine carboxylyase(amino-transferring), encoded by WP_000780210.1.
- 3,4-Dichloroaniline + Malonyl-CoA <=> N-(3,4-Dichlorophenyl)-malonamate + CoA in the cytosol. Malonyl-CoA:3,4-dichloroaniline N-malonyltransferase, encoded by WP_000200329.1 or SA59_RS18960.
- Dichloromethane + H2O <=> 2 Hydrochloric Acid + formaldehyde in the cytosol. Dichloromethane chloride-lyase (chloride-hydrolysing), encoded by SA59_RS24320 or SA59_RS14855 or WP_000281716.1.
- formaldehyde + Mycothiol + NAD+ <=> H+ + NADH + S-Formylmycothiol in the cytosol. formaldehyde:NAD+ oxidoreductase (mycothiol-formylating), encoded by WP_000799940.1 or SA59_RS14625 or WP_001289141.1.
- 5,6-Dihydro-5-fluorouracil + H2O <=> alpha-Fluoro-beta-ureidopropionic acid + H+ in the cytosol. 5,6-dihydro-5-fluorouracil amidohydrolase, encoded by SA59_RS12095.
- 5-Deoxy-5-fluorocytidine + H2O + H+ <=> 5-Deoxy-5-fluorouridine + Ammonium in the cytosol. 5-deoxy-5-fluorocytidine aminohydrolase, encoded by SA59_RS09170.
- H2O + N-Formimino-L-aspartate <=> N-Formyl-L-aspartate + Ammonium in the cytosol. N-Formimino-L-aspartate iminohydrolase, encoded by SA59_RS09095.
- 5-Fluorodeoxyuridine + ATP <=> 5-Fluorodeoxyuridine monophosphate + ADP in the cytosol. ATP:5-fluorodeoxyuridine 5-phosphotransferase, encoded by WP_001173663.1.
- Fluoroacetaldehyde + L-threonine <=> 4-Fluoro-L-threonine + Acetaldehyde in the cytosol. fluoroacetaldehyde:L-threonine aldehydetransferase, encoded by WP_000588965.1.
- 5-Fluorouridine + ATP <=> 5-Fluorouridine monophosphate + ADP in the cytosol. ATP:5-fluorouridine 5-phosphotransferase, encoded by WP_000806795.1 or SA59_RS10540.
- 5-Fluorouracil + H+ + 5-Phospho-alpha-D-ribose 1-diphosphate <=> 5-Fluorouridine monophosphate + Diphosphate in the cytosol. 5-fluorouridine monophosphate:diphosphate phospho-alpha-D-ribosyl-transferase, encoded by WP_000334205.1 or SA59_RS07550.
- ATP + Guanidinoethyl methyl phosphate <=> ADP + H+ + N-Phosphoguanidinoethyl methyl phosphate in the cytosol. ATP:guanidinoethyyl-methyl-phosphate phosphotransferase, encoded by SA59_RS12220 or WP_000529555.1.
- Chloral Hydrate + H+ + NADH => Trichloroethanol + H2O + NAD+ in the cytosol. Trichloroethanol:NAD+ Oxidoreductase (EC 1.1.1.1), encoded by SA59_RS25080 or WP_000152567.1 or WP_000864936.1 or SA59_RS18125 or SA59_RS19040.
- 2-Hydroxy-4-hydroxymethyl-benzaldehyde + H2O + NAD+ <=> 4-Hydroxymethylsalicylate + 2 H+ + NADH in the cytosol. 4-Hydroxymethylsalicylaldehyde: NAD+ Oxidoreductase, encoded by WP_001289141.1 or SA59_RS14625 or WP_000799940.1.
- 1-Hydroxy-2-naphthaldehyde + H2O + NAD+ <=> 1-Hydroxy-2-naphthoate + 2 H+ + NADH in the cytosol. 1-Hydroxy-2-naphthaldehyde: NAD+ Oxidoreductase, encoded by WP_001289141.1 or WP_000799940.1 or SA59_RS14625.
- 6-Oxo-2-hydroxycyclohexane-1-carboxyl-CoA + H2O <=> 3-Hydroxypimelyl-CoA + H+ in the cytosol. 2-hydroxy-6-oxocyclohexane-1-carbonyl-CoA hydrolase (decyclizing), encoded by SA59_RS21030 or WP_000425488.1.
- 6-Ketoxycyclohex-1-ene-1-carboxyl-CoA + 2 H2O <=> 3-Hydroxypimelyl-CoA + H+ in the cytosol. 6-oxocyclohex-1-ene-1-carbonyl-CoA hydrolase (decyclizing), encoded by SA59_RS21895 or WP_001098923.1.
- 4-Hydroxy-5-phenyltetrahydro-1,3-oxazin-2-one + NAD+ <=> 5-Phenyl-1,3-oxazinane-2,4-dione + H+ + NADH in the cytosol. 4-hydroxy-5-phenyltetrahydro-1,3-oxazin-2-one:NAD+ oxidoreductase, encoded by WP_000864936.1 or WP_000152567.1 or SA59_RS25080 or SA59_RS18125 or SA59_RS19040.
- 3-Isopropylbut-3-enoyl-CoA + H2O <=> 3-Isopropylbut-3-enoic acid + CoA + 2 H+ in the cytosol. 3-Isopropylbut-3-enoyl-CoA thioesterase, encoded by WP_000425488.1 or SA59_RS21030.
- 4-Isopropenyl-2-ketocyclohexane-1-carboxyl-CoA + H2O <=> 3-Isopropenylpimelyl-CoA + H+ in the cytosol. 4-Isopropenyl-2-oxy-cyclohexanecarboxyl-CoA Hydrolase, encoded by SA59_RS21895 or WP_001098923.1.
- 2-Oxocyclohexane-1-carbonyl-CoA + H2O <=> 2 H+ + Pimeloyl-CoA in the cytosol. 2-Ketocyclohexane-1-carboxyl-CoA Hydrolase, encoded by SA59_RS21030 or WP_000425488.1.
- ATP + Deoxy-5-methylcytidylate <=> 5-Methyldeoxycytidine diphosphate + ADP in the cytosol. ATP:5-methyldeoxycytidine-5-phosphate phosphotransferase, encoded by WP_000224567.1.
- H2O + 2-Hydroxy-3-methylbenzaldehyde + NAD+ <=> 3-Methylsalicylate + 2 H+ + NADH in the cytosol. 3-Methylsalicylaldehyde: NAD+ Oxidoreductase, encoded by WP_001289141.1 or WP_000799940.1 or SA59_RS14625.
- 1-Naphthaldehyde + H2O + NAD+ <=> alpha-Naphthoic acid + 2 H+ + NADH in the cytosol. 1-Naphthaldehyde: NAD+ Oxidoreductase, encoded by WP_001289141.1 or WP_000799940.1 or SA59_RS14625.
- 2-Naphthaldehyde + H2O + NAD+ <=> beta-Naphthoic acid + 2 H+ + NADH in the cytosol. 2-Naphthaldehyde: NAD+ Oxidoreductase, encoded by SA59_RS14625 or WP_000799940.1 or WP_001289141.1.
- 6-Oxo-2-hydroxy-7-(4-chlorophenyl)-3,8,8-trichloroocta-2E,4E,7E- trienoate + H2O <=> 2-(4-Chlorophenyl)-3,3-dichloropropenoate + H+ + 2-Hydroxy-3-chloropenta-2,4-dienoate in the cytosol. 6-Oxo-2-hydroxy-7-(4-chlorophenyl)-3,8,8-trichloroocta-2E,4E,7E-trienoate hydrolase, encoded by WP_001098923.1 or SA59_RS21895.
- H2O + Penicillin <=> H+ + Penicilloic acid in the cytosol. Penicillin hydrolase, encoded by SA59_RS12095.
- H2O + Penicillin G => Benzylpenicilloic acid + H+ in the cytosol. Penicillin G Hydrolase, encoded by SA59_RS12095.
- H2O + Paraoxon <=> 4-nitrophenolate + Diethylphosphoric acid + H+ in the cytosol. Paraoxon Hydrolase, encoded by WP_001079739.1 or SA59_RS08635.
- H2O + Parathion <=> 4-nitrophenolate + Diethylthiophosphoric acid + H+ in the cytosol. Parathion Hydrolase, encoded by WP_001079739.1 or SA59_RS08635.
- 2-Phenyl-1,3-propanediol monocarbamate + NAD+ <=> 3-Carbamoyl-2-phenylpropionaldehyde + H+ + NADH in the cytosol. 2-phenyl-1,3-propanediol monocarbamate:NAD+ oxidoreductase, encoded by SA59_RS18125 or SA59_RS19040 or WP_000864936.1 or SA59_RS25080 or WP_000152567.1.
- NAD+ + trans-3-Chloro-2-propene-1-ol <=> H+ + NADH + trans-3-Chloroallyl aldehyde in the cytosol. trans-3-Chloro-2-propene-1-ol:NAD+ oxidoreductase, encoded by SA59_RS19040 or SA59_RS18125 or SA59_RS25080 or WP_000152567.1 or WP_000864936.1.
- 6-Thioinosine 5-monophosphate + H2O + NAD+ <=> 6-Thioxanthine 5-monophosphate + H+ + NADH in the cytosol. 6-thioinosine 5-monophosphate:NAD+ oxidoreductase, encoded by WP_000944174.1.
- ATP + Viomycin <=> ADP + H+ + O-Phosphoviomycin in the cytosol. ATP:viomycin O-phosphotransferase, encoded by WP_000002900.1 or SA59_RS22890.

Genes: SA59_RS25080, WP_000152567.1, WP_000864936.1, SA59_RS18125, SA59_RS19040, WP_001289141.1, SA59_RS14625, WP_000799940.1, WP_000989185.1, SA59_RS12640, SA59_RS21115, WP_001186148.1, SA59_RS21120, WP_000213959.1, WP_000780210.1, WP_000200329.1, SA59_RS18960, SA59_RS24320, SA59_RS14855, WP_000281716.1, SA59_RS12095, SA59_RS09170, SA59_RS09095, WP_001173663.1, WP_000588965.1, WP_000806795.1, SA59_RS10540, WP_000334205.1, SA59_RS07550, SA59_RS12220, WP_000529555.1, WP_001098923.1, SA59_RS21895, SA59_RS21030, WP_000425488.1, WP_000224567.1, WP_001079739.1, SA59_RS08635, WP_000944174.1, WP_000002900.1, SA59_RS22890

Subsystem: Xenobiotics metabolism